# Cardiolipin Biosynthesis CL(16:0/a-17:0/18:2(9Z,11Z)/24:0) (SMP0208340)

Organism: Homo sapiens
Category: Metabolic

## Summary
Cardiolipin (CL) is an important component of the inner mitochondrial membrane where it constitutes about 20% of the total lipid composition. It is essential for the optimal function of numerous enzymes that are involved in mitochondrial energy metabolism (Wikipedia). Cardiolipin biosynthesis occurs mainly in the mitochondria, but there also exists an alternative synthesis route for CDP-diacylglycerol that takes place in the endoplasmic reticulum. This second route may supplement this pathway. All membrane-localized enzymes are coloured dark green in the image. First, dihydroxyacetone phosphate (or glycerone phosphate) from glycolysis is used by the cytosolic enzyme glycerol-3-phosphate dehydrogenase [NAD(+)] to synthesize sn-glycerol 3-phosphate. Second, the mitochondrial outer membrane enzyme glycerol-3-phosphate acyltransferase esterifies an acyl-group to the sn-1 position of sn-glycerol 3-phosphate to form 1-acyl-sn-glycerol 3-phosphate (lysophosphatidic acid or LPA). Third, the enzyme 1-acyl-sn-glycerol-3-phosphate acyltransferase converts LPA into phosphatidic acid (PA or 1,2-diacyl-sn-glycerol 3-phosphate) by esterifying an acyl-group to the sn-2 position of the glycerol backbone. PA is then transferred to the inner mitochondrial membrane to continue cardiolipin synthesis. Fourth, magnesium-dependent phosphatidate cytidylyltransferase catalyzes the conversion of PA into CDP-diacylglycerol. Fifth, CDP-diacylglycerol--glycerol-3-phosphate 3-phosphatidyltransferase synthesizes phosphatidylglycerophosphate (PGP). Sixth, phosphatidylglycerophosphatase and protein-tyrosine phosphatase dephosphorylates PGP to form phosphatidylglycerol (PG). Last, cardiolipin synthase catalyzes the synthesis of cardiolipin by transferring a phosphatidyl group from a second CDP-diacylglycerol to PG. It requires a divalent metal cation cofactor.

## References
PMID 16678169, PMID 18238778, PMID 24549054, PMID 7772607, PMID 14702039, PMID 17974005